One subsystem of 210.8698 (emmamglass/Bacterial_Pathogens_GENRE_Database), a genome-scale metabolic model of Helicobacter pylori: 9 reactions and 5 genes.
The model file names no subsystems; reactions are grouped by the subsystem or pathway that their identifiers have in BiGG, VMH, KEGG or MetaCyc, so a group may be only a fragment of its pathway.
The model names genes by KEGG entries, such as hey:MWE_1302. These are probably homologs, not this organism's own genes.

- H2O + R-S-Glutathione <-> R-S-Cysteinylglycine + L-Glutamate in the cytosol. (5-Glutamyl)-peptide:amino-acid 5-glutamyltransferase (EC 2.3.2.2), encoded by hey:MWE_1302.
- H2O + GSH <-> L-Glutamate + Cys-Gly in the cytosol. Glutathione Gamma-Glutamylaminopeptidase (EC 2.3.2.2, 3.4.19.13), encoded by hey:MWE_1302.
- GSH + L-Amino acid <-> (5-L-Glutamyl)-L-amino acid + Cys-Gly in the cytosol. Glutathione:L-Amino-Acid 5-Glutamyltransferase (EC 2.3.2.2), encoded by hey:MWE_1302.
- H2O + Cys-Gly <-> L-Cysteine + Glycine in the cytosol. L-cysteinylglycine dipeptidase (EC 3.4.11.1, 3.4.11.2, 3.4.11.23), encoded by hpyc:HPOKI112_04195.
- H2O + R-S-Cysteinylglycine <-> Glycine + R-S-Alanine in the cytosol. Cytosol Aminopeptidase (EC 3.4.11.1, 3.4.11.2, 3.4.11.23), encoded by hpyc:HPOKI112_04195.
- NADP + Isocitrate -> NADPH + CO2 + 2-Oxoglutarate in the cytosol. Isocitrate Dehydrogenase (Nadp+) (EC 1.1.1.42), encoded by hpb:HELPY_0025.
- Cadaverine + S-Adenosylmethioninamine <-> Aminopropylcadaverine + H+ + 5-Methylthioadenosine in the cytosol. S-adenosylmethioninamine:cadaverine 3-aminopropyltransferase (EC 2.5.1.16), encoded by hpg:HPG27_791.
- ATP + GSH + Spermidine -> Glutathionylspermidine + ADP + Phosphate + H+ in the cytosol. gamma-L-Glutamyl-L-cysteinyl-glycine:spermidine ligase (ADP-forming) (EC 6.3.1.8, 6.3.1.9), encoded by gni:GNIT_0241.
- H2O + Glutathionylspermidine <-> GSH + Spermidine in the cytosol. gamma-L-Glutamyl-L-cysteinyl-glycine:spermidine amidase (EC 3.5.1.-, 3.5.1.78), encoded by gni:GNIT_0241.

Subsystem: Glutathione metabolism